Benzoate degradation - Geobacter sp. M18
KEGG pathway geb00362
Organism: Geobacter sp. M18 (Prokaryotes > Bacteria > Thermodesulfobacteriota > Geobacter)
Projected from a reference pathway through KEGG orthologs, so not all of it need apply to this organism.
Class: Metabolism > Xenobiotics biodegradation and metabolism

Reactions
  2-Hydroxymuconate <=> gamma-Oxalocrotonate (R03966, EC 5.3.2.6). Catalysed by 4-oxalocrotonate tautomerase: GM18_1992.
  3-Oxoadipyl-CoA => Succinyl-CoA + Acetyl-CoA. Succinyl-CoA + Acetyl-CoA <=> CoA + 3-Oxoadipyl-CoA (R00829, EC 2.3.1.16). Catalysed by acetyl-CoA acyltransferase: GM18_2109.
  2-Carboxy-2,5-dihydro-5-oxofuran-2-acetate <=> 2-Oxo-2,3-dihydrofuran-5-acetate. 2-Carboxy-2,5-dihydro-5-oxofuran-2-acetate <=> 2-Oxo-2,3-dihydrofuran-5-acetate + CO2 (R03470, EC 4.1.1.44). Catalysed by 4-carboxymuconolactone decarboxylase: GM18_2389, GM18_2707.
  3-Hydroxypimeloyl-CoA => 3-Oxopimeloyl-CoA. 3-Hydroxypimeloyl-CoA + NAD+ <=> 3-Oxopimeloyl-CoA + NADH + H+ (R05305, EC 1.1.1.35). Catalysed by 3-hydroxyacyl-CoA dehydrogenase: GM18_2110.
  3-Oxopimeloyl-CoA => Glutaryl-CoA. 3-Oxopimeloyl-CoA + CoA <=> Glutaryl-CoA + Acetyl-CoA (R05586, EC 2.3.1.16). Catalysed by acetyl-CoA acyltransferase: GM18_2109.
  (S)-3-Hydroxybutanoyl-CoA => Acetoacetyl-CoA. (S)-3-Hydroxybutanoyl-CoA + NADP+ <=> Acetoacetyl-CoA + NADPH + H+ (R01976, EC 1.1.1.157). Catalysed by 3-hydroxybutyryl-CoA dehydrogenase: GM18_0387, GM18_1286, GM18_2693.
  Acetoacetyl-CoA => Acetyl-CoA. 2 Acetyl-CoA <=> CoA + Acetoacetyl-CoA (R00238, EC 2.3.1.16, 2.3.1.9). Catalysed by acetyl-CoA C-acetyltransferase: GM18_1285, GM18_2086, GM18_2694; acetyl-CoA acyltransferase: GM18_2109.
